A KEGG organism pathway
Organism: Bradyrhizobium sp. NDS-1 (Prokaryotes > Bacteria > Alphaproteobacteria > Bradyrhizobium)
The steps and any description are KEGG's general ones. This genome's genes are matched to them by orthology.
Only part of this genome's gene assignments is listed here.

## Reaction sequence 1 (genes listed for only part of it)
1. L-Methionine => S-Adenosyl-L-methionine. Orthophosphate + Diphosphate + S-Adenosyl-L-methionine <=> ATP + L-Methionine + H2O (R00177, EC 2.5.1.6). Catalysed by S-adenosylmethionine synthetase: metK (RX330_13330).
2. S-Adenosyl-L-methionine => S-Adenosyl-L-homocysteine. Reaction R04858.
3. S-Adenosyl-L-homocysteine => L-Homocysteine. S-Adenosyl-L-homocysteine + H2O <=> Adenosine + L-Homocysteine (R00192, EC 3.13.2.1). Catalysed by adenosylhomocysteinase: ahcY (RX330_13335).
4. L-Serine + L-Homocysteine => L-Cystathionine. Reaction R01290.

## Further reactions
* 5-Methylthio-D-ribose => S-Methyl-5-thio-D-ribose 1-phosphate. ATP + 5-Methylthio-D-ribose <=> ADP + S-Methyl-5-thio-D-ribose 1-phosphate (R04143, EC 2.7.1.100). Catalysed by 5-methylthioribose kinase: mtnK (RX330_18210).
* S-Methyl-5-thio-D-ribose 1-phosphate <=> S-Methyl-5-thio-D-ribulose 1-phosphate (R04420, EC 5.3.1.23). Catalysed by methylthioribose-1-phosphate isomerase: mtnA (RX330_35145).
* L-Cystathionine => L-Homocysteine. L-Cystathionine + H2O <=> L-Homocysteine + Ammonia + Pyruvate (R01286, EC 4.4.1.13). Catalysed by cysteine-S-conjugate beta-lyase: metC (RX330_19810).
* L-Homocysteine => L-Methionine. 5-Methyltetrahydrofolate + L-Homocysteine <=> Tetrahydrofolate + L-Methionine (R00946, EC 2.1.1.13). Catalysed by 5-methyltetrahydrofolate--homocysteine methyltransferase: metH (RX330_32425).
* L-Cysteine <=> Pyruvate. L-Cysteine + H2O <=> Hydrogen sulfide + Pyruvate + Ammonia (R00782, EC 4.4.1.13). Catalysed by cysteine-S-conjugate beta-lyase: metC.
* L-Cystine => Thiocysteine. L-Cystine + H2O <=> Pyruvate + Ammonia + Thiocysteine (R02408, EC 4.4.1.13). Catalysed by cysteine-S-conjugate beta-lyase: metC.
* (2R)-3-Sulfolactate <=> 3-Sulfopyruvate. (2R)-3-Sulfolactate + NAD+ <=> 3-Sulfopyruvate + NADH + H+ (R07136, EC 1.1.1.37). Catalysed by malate dehydrogenase: mdh (RX330_01895).

The pathway described above: Cysteine and methionine metabolism - Bradyrhizobium sp. NDS-1
KEGG pathway bran00270
Class: Metabolism > Amino acid metabolism

Cysteine and methionine are sulfur-containing amino acids. Cysteine is synthesized from serine through different pathways in different organism groups. In bacteria and plants, cysteine is converted from serine (via acetylserine) by transfer of hydrogen sulfide. In animals, methionine-derived homocysteine is used as sulfur source and its condensation product with serine (cystathionine) is converted to cysteine. Cysteine is metabolized to pyruvate in multiple routes. Methionine is an essential amino acid, which animals cannot synthesize. In bacteria and plants, methionine is synthesized from aspartate. S-Adenosylmethionine (SAM), synthesized from methionine and ATP, is a methyl group donor in many important transfer reactions including DNA methylation for regulation of gene expression. SAM may also be used to regenerate methionine in the methionine salvage pathway.
